D-fructuronate degradation in an organism or community that the file does not name
Subsystem of bin_141 (David-Lee86/min-com-choc), a genome-scale metabolic model of an organism or community that the file does not name. It holds 4 reactions and 1 gene.

1. D-mannonate dehydrogenase (MANNONOXIDOREDUCT-RXN)
   D-fructuronate + NADH + H+ => D-mannonate + NAD+  (cytosol)
   Genes: bin_141_contig5_530326_531798_-

2. D-mannonate hydro-lyase (MANNONDEHYDRAT-RXN)
   D-mannonate => H2O + 2-dehydro-3-deoxy-D-gluconate  (cytosol)

3. ATP:2-dehydro-3-deoxy-D-gluconate 6-phosphotransferase (DEOXYGLUCONOKIN-RXN)
   2-dehydro-3-deoxy-D-gluconate + ATP => H+ + 2-dehydro-3-deoxy-D-gluconate 6-phosphate + ADP  (cytosol)

4. 2-dehydro-3-deoxy-D-gluconate-6-phosphate (KDPGALDOL-RXN)
   2-dehydro-3-deoxy-D-gluconate 6-phosphate => D-glyceraldehyde 3-phosphate + pyruvate  (cytosol)